Lactobacillus crispatus strain UMNLC3 (Tjmoutinho/Lactobacillus): Glycerophospholipid metabolism
Organism: Lactobacillus crispatus
8 reactions and 8 genes.
The model file names no subsystems; reactions are grouped by the subsystem or pathway that their identifiers have in BiGG, VMH, KEGG or MetaCyc, so a group may be only a fragment of its pathway.

reaction | equation | compartment | EC | gene rule | PMID
rxn00758_c: sn-Glycero-3-phosphocholine glycerophosphohydrolase | H2O + Glycerophosphocholine → H+ + Glycerol-3-phosphate + Choline | cytosol | 3.1.4.2, 3.1.4.46 | 47770__SBML_DOTDSBML_DOT__peg_._1128 or 47770__SBML_DOTDSBML_DOT__peg_._41 or 47770__SBML_DOTDSBML_DOT__peg_._539 | -
rxn00612_c: sn-Glycerol-3-phosphate:NADP+ 2-oxidoreductase | NADP + Glycerol-3-phosphate ⇌ NADPH + H+ + Glycerone-phosphate | cytosol | 1.1.1.94 | 47770__SBML_DOTDSBML_DOT__peg_._990 or 47770__SBML_DOTDSBML_DOT__peg_._990 | -
rxn00611_c: sn-Glycerol-3-phosphate:NAD+ 2-oxidoreductase | NAD + Glycerol-3-phosphate ⇌ NADH + H+ + Glycerone-phosphate | cytosol | 1.1.1.8, 1.1.1.94 | 47770__SBML_DOTDSBML_DOT__peg_._990 or 47770__SBML_DOTDSBML_DOT__peg_._990 | -
rxn01073_c: sn-Glycero-3-phosphoethanolamine glycerophosphohydrolase | H2O + Glycerophosphoethanolamine ⇌ H+ + Glycerol-3-phosphate + Aminoethanol | cytosol | 3.1.4.2, 3.1.4.46 | 47770__SBML_DOTDSBML_DOT__peg_._1128 or 47770__SBML_DOTDSBML_DOT__peg_._41 or 47770__SBML_DOTDSBML_DOT__peg_._539 | -
rxn00621_c: CTP:sn-glycerol-3-phosphate cytidylyltransferase | CTP + Glycerol-3-phosphate ⇌ PPi + CDPglycerol | cytosol | 2.7.7.39 | 47770__SBML_DOTDSBML_DOT__peg_._29 | -
rxn00539_c: ethanolamine ammonia-lyase (acetaldehyde-forming) | Aminoethanol ⇌ NH3 + Acetaldehyde | cytosol | 4.3.1.7 | 47770__SBML_DOTDSBML_DOT__peg_._558 | -
rxn00751_c: ATP:choline phosphotransferase | ATP + Choline ⇌ ADP + H+ + Phosphocholine | cytosol | 2.7.1.32 | 47770__SBML_DOTDSBML_DOT__peg_._1714 | -
rxn01479_c: CTP:ethanolamine-phosphate cytidylyltransferase | CTP + Phosphoethanolamine ⇌ PPi + CDPethanolamine | cytosol | 2.7.7.14 | 47770__SBML_DOTDSBML_DOT__peg_._1936 | -